One subsystem of AGORA2 Escherichia coli B41, a genome-scale metabolic model of Escherichia coli B41, version 2.01: 6 reactions and 6 genes.

1. CMP-N-acetylneuraminate:alpha-N-acetylneuraminyl-2,3-beta-D-galactoside alpha-2,8-N-acetylneuraminyltransferase
   CMP-N-acetyl-beta-neuraminate(2-) + alpha-N-acetylneuraminosyl-(2->3)-beta-D-galactosyl-(1->4)-beta-D-glucosylceramide(1-) ⇌ CMP + GD3 + proton  (cytosol)
   Genes: ECB41_RS04970

2. CMP-N-acetylneuraminate:alpha-N-acetylneuraminyl-2,3-beta-D-galactoside alpha-2,8-N-acetylneuraminyltransferase
   alpha-N-Acetylneuraminyl-2,3-beta-D-galactosyl-R + CMP-N-acetyl-beta-neuraminate(2-) ⇌ alpha-N-Acetylneuraminyl-2,8-alpha-N-acetylneuraminyl-2,3-beta-D- galactosyl-R + CMP + proton  (cytosol)
   Genes: ECB41_RS04970

3. Acylneuraminyl hydrolase
   N-acetylneuraminate + GT1b ⇌ GQ1 + Water  (cytosol)
   Genes: WP_000871504.1

4. Acylneuraminyl hydrolase
   N-acetylneuraminate + D-galactosyl-N-acylsphingosine + proton ⇌ N-Acetylneuraminyl-Galactosylceramide + Water  (cytosol)
   Genes: WP_000871504.1

5. D-Galactosyl-N-acetyl-D-galactosaminyl-(N-acetylneuraminyl)-D- galactosyl-D-glucosylceramide galactohydrolase
   ganglioside GM1 + Water ⇌ N-Acetyl-D-galactosaminyl-1,4-beta-N-acetylneuraminyl-2,3-alpha-D- galactosyl-1,4-beta-D-glucosylceramide + D-Galactose  (cytosol)
   Genes: ECB41_RS05320 or WP_000177906.1

6. UDP-alpha-D-galactose:D-galactosyl-(1->4)-beta-D-glucosyl-R 3-beta-galactosyltransferase
   D-Galactosyl-1,4-beta-D-glucosyl-R + UDP-D-galactose(2-) ⇌ D-Galactosyl-1,3-beta-D-galactosyl-1,4-beta-D-glucosyl-R + proton + UDP  (cytosol)
   Genes: WP_000139654.1 or ECB41_RS06465

Genes: ECB41_RS04970, WP_000871504.1, ECB41_RS05320, WP_000177906.1, WP_000139654.1, ECB41_RS06465

Subsystem: N-glycan degradation